Pathway: Metabolic pathways - Kluyvera intermedia (part 5 of 9)
KEGG pathway kie01100
Organism: Kluyvera intermedia (Prokaryotes > Bacteria > Enterobacteria > Kluyvera)
Projected from a reference pathway through KEGG orthologs, so not all of it need apply to this organism.

Arginine biosynthesis, ornithine => arginine (module M00844, complete in this genome):
(2) L-Citrulline + L-Aspartate <=> N-(L-Arginino)succinate. ATP + L-Citrulline + L-Aspartate <=> AMP + Diphosphate + N-(L-Arginino)succinate (R01954, EC 6.3.4.5). Catalysed by argininosuccinate synthase: argG (NCTC12125_04451).
(3) N-(L-Arginino)succinate <=> L-Arginine + Fumarate. N-(L-Arginino)succinate <=> Fumarate + L-Arginine (R01086, EC 4.3.2.1). Catalysed by argininosuccinate lyase: argH (NCTC12125_03651).

GDP-Man biosynthesis, Fru-6P => GDP-Man (module M01000, complete in this genome):
(1) D-Fructose 6-phosphate <=> D-Mannose 6-phosphate. D-Mannose 6-phosphate <=> D-Fructose 6-phosphate (R00772, EC 5.3.1.8). Catalysed by mannose-6-phosphate isomerase: manA (NCTC12125_01458).
(2) D-Mannose 6-phosphate <=> D-Mannose 1-phosphate (R01818, EC 5.4.2.8). Catalysed by phosphomannomutase: algC (NCTC12125_00611), glmM_1 (NCTC12125_00636).
(3) D-Mannose 1-phosphate <=> GDP-mannose. GTP + D-Mannose 1-phosphate <=> Diphosphate + GDP-mannose (R00885, EC 2.7.7.13). Catalysed by mannose-1-phosphate guanylyltransferase: manC1 (NCTC12125_00610), rfbM (NCTC12125_00634).

Cysteine biosynthesis, serine => cysteine (module M00021, complete in this genome):
(1) L-Serine <=> O-Acetyl-L-serine. L-Serine + Acetyl-CoA <=> O-Acetyl-L-serine + CoA (R00586, EC 2.3.1.30). Catalysed by serine O-acetyltransferase: cysE_2 (NCTC12125_03954).
(2) O-Acetyl-L-serine + Hydrogen sulfide <=> L-Cysteine. O-Acetyl-L-serine + Hydrogen sulfide <=> L-Cysteine + Acetate (R00897, EC 2.5.1.47). Catalysed by cysteine synthase: cysK_1 (NCTC12125_00292), cysK_2 (NCTC12125_02583).

C10-C20 isoprenoid biosynthesis, bacteria (module M00364, complete in this genome):
(1) Dimethylallyl diphosphate + Isopentenyl diphosphate <=> Geranyl diphosphate. Dimethylallyl diphosphate + Isopentenyl diphosphate <=> Diphosphate + Geranyl diphosphate (R01658, EC 2.5.1.1). Catalysed by farnesyl diphosphate synthase: ispA (NCTC12125_02612).
(2) Geranyl diphosphate + Isopentenyl diphosphate <=> trans,trans-Farnesyl diphosphate. Geranyl diphosphate + Isopentenyl diphosphate <=> Diphosphate + trans,trans-Farnesyl diphosphate (R02003, EC 2.5.1.10). Catalysed by farnesyl diphosphate synthase: ispA.
(3) trans,trans-Farnesyl diphosphate + Isopentenyl diphosphate <=> Geranylgeranyl diphosphate. Reaction R02061. No gene is listed for this step.

Polyamine biosynthesis, arginine => ornithine => putrescine (module M00134, complete in this genome):
(1) L-Arginine <=> L-Ornithine. L-Arginine + H2O <=> L-Ornithine + Urea (R00551, EC 3.5.3.1). Catalysed by arginase: arg (NCTC12125_01356).
(2) L-Ornithine <=> Putrescine. L-Ornithine <=> Putrescine + CO2 (R00670, EC 4.1.1.17). Catalysed by ornithine decarboxylase: speC_1 (NCTC12125_02292), speC_2 (NCTC12125_04661).

Glutathione biosynthesis, glutamate => glutathione (module M00118, complete in this genome):
(1) L-Glutamate <=> gamma-L-Glutamyl-L-cysteine. ATP + L-Glutamate + L-Cysteine <=> ADP + Orthophosphate + gamma-L-Glutamyl-L-cysteine (R00894, EC 6.3.2.2). Catalysed by glutamate---cysteine ligase: gshA (NCTC12125_05025); glutamate---cysteine ligase / carboxylate-amine ligase: ybdK (NCTC12125_00409).
(2) gamma-L-Glutamyl-L-cysteine <=> Glutathione. ATP + gamma-L-Glutamyl-L-cysteine + Glycine <=> ADP + Orthophosphate + Glutathione (R00497, EC 6.3.2.3). Catalysed by glutathione synthase: gshB (NCTC12125_04693).

Phosphate acetyltransferase-acetate kinase pathway, acetyl-CoA => acetate (module M00579, complete in this genome):
(1) Acetyl-CoA <=> Acetyl phosphate. Acetyl-CoA + Orthophosphate <=> CoA + Acetyl phosphate (R00230, EC 2.3.1.8). Catalysed by phosphate acetyltransferase: pta (NCTC12125_00378); putative phosphotransacetylase: pduL (NCTC12125_01931).
(2) Acetyl phosphate <=> Acetate. ATP + Acetate <=> ADP + Acetyl phosphate (R00315, EC 2.7.2.1). Catalysed by acetate kinase: ackA_1 (NCTC12125_00379), ackA_2 (NCTC12125_00380).

Glycogen degradation, glycogen => glucose-6P (module M00855, complete in this genome):
(1) Starch <=> D-Glucose 1-phosphate. Starch + Orthophosphate <=> Amylose + D-Glucose 1-phosphate (R02111, EC 2.4.1.1). Catalysed by glycogen phosphorylase: malP_1 (NCTC12125_04223), malP_2 (NCTC12125_04230); 4-alpha-glucanotransferase: malQ (NCTC12125_04232); glycogen debranching enzyme: glgX (NCTC12125_04220).
(2) D-Glucose 1-phosphate <=> D-Glucose 6-phosphate (R08639, EC 5.4.2.2). Catalysed by phosphoglucomutase: pgm (NCTC12125_02295).

Proline degradation, proline => glutamate (module M00970, complete in this genome):
(1) L-Proline <=> (S)-1-Pyrroline-5-carboxylate. L-Proline + Quinone <=> (S)-1-Pyrroline-5-carboxylate + Hydroquinone (R01253, EC 1.5.5.2). Catalysed by RHH-type transcriptional regulator, proline utilization regulon repressor / proline dehydrogenase / delta 1-pyrroline-5-carboxylate dehydrogenase: putA_2 (NCTC12125_01885).
(2) (S)-1-Pyrroline-5-carboxylate <=> L-Glutamate 5-semialdehyde. L-Glutamate 5-semialdehyde <=> (S)-1-Pyrroline-5-carboxylate + H2O (R03314). Non-enzymatic.
(3) L-Glutamate 5-semialdehyde <=> L-Glutamate. L-Glutamate 5-semialdehyde + NADP+ + H2O <=> L-Glutamate + NADPH + H+ (R13148, EC 1.2.1.88). Catalysed by RHH-type transcriptional regulator, proline utilization regulon repressor / proline dehydrogenase / delta 1-pyrroline-5-carboxylate dehydrogenase: putA_2.

GDP-L-Fuc biosynthesis, GDP-Man => GDP-L-Fuc (module M01016, complete in this genome):
(1) GDP-mannose <=> GDP-4-dehydro-6-deoxy-D-mannose. GDP-mannose <=> GDP-4-dehydro-6-deoxy-D-mannose + H2O (R00888, EC 4.2.1.47). Catalysed by GDPmannose 4,6-dehydratase: gmd (NCTC12125_00606).
(2) GDP-4-dehydro-6-deoxy-D-mannose <=> GDP-L-fucose. GDP-L-fucose + NADP+ <=> GDP-4-dehydro-6-deoxy-D-mannose + NADPH + H+ (R05692, EC 1.1.1.271). Catalysed by GDP-L-fucose synthase: fcl (NCTC12125_00607).

UDP-ManNAcA biosynthesis, UDP-GlcNAc => UDP-ManNAcA (module M01014, complete in this genome):
(1) UDP-N-acetyl-alpha-D-glucosamine <=> UDP-N-acetyl-D-mannosamine (R00420, EC 5.1.3.14). Catalysed by UDP-N-acetylglucosamine 2-epimerase (non-hydrolysing): wecB (NCTC12125_03611).
(2) UDP-N-acetyl-D-mannosamine <=> UDP-N-acetyl-D-mannosaminouronate. UDP-N-acetyl-D-mannosamine + 2 NAD+ + H2O <=> UDP-N-acetyl-D-mannosaminouronate + 2 NADH + 2 H+ (R03317, EC 1.1.1.336). Catalysed by UDP-N-acetyl-D-mannosaminuronic acid dehydrogenase: ywqF (NCTC12125_03610).

Cobalamin biosynthesis, anaerobic, uroporphyrinogen III => sirohydrochlorin => cobyrinate a,c-diamide (module M00924, partly present):
(1) Uroporphyrinogen III <=> Precorrin 2. Reaction R03194 (cysG, hemX), as in step 6 of module M00846.
(2) Precorrin 2 <=> Sirohydrochlorin. Reaction R03947 (cysG), as in step 7 of module M00846.
(3) Sirohydrochlorin <=> Cobalt-sirohydrochlorin. Sirohydrochlorin + Cobalt ion <=> Cobalt-sirohydrochlorin + 2 H+ (R05807, EC 4.99.1.3). Catalysed by sirohydrochlorin cobaltochelatase: cbiK (NCTC12125_04870).
(4) Cobalt-sirohydrochlorin <=> Cobalt-factor III. Cobalt-sirohydrochlorin + S-Adenosyl-L-methionine <=> Cobalt-factor III + S-Adenosyl-L-homocysteine (R05808, EC 2.1.1.151). Catalysed by precorrin-2/cobalt-factor-2 C20-methyltransferase: cbiL_1 (NCTC12125_04871), cbiL_2 (NCTC12125_04872).
(5) Cobalt-factor III <=> Cobalt-precorrin 4. S-Adenosyl-L-methionine + Cobalt-factor III + Reduced acceptor <=> S-Adenosyl-L-homocysteine + Cobalt-precorrin 4 + Acceptor (R11580, EC 2.1.1.272). Catalysed by precorrin-3B C17-methyltransferase / cobalt-factor III methyltransferase: cbiH (NCTC12125_04868).
(6) Cobalt-precorrin 4 <=> Cobalt-precorrin 5A. Cobalt-precorrin 4 + S-Adenosyl-L-methionine <=> Cobalt-precorrin 5A + S-Adenosyl-L-homocysteine (R05810, EC 2.1.1.271). Catalysed by precorrin-4/cobalt-precorrin-4 C11-methyltransferase: cbiF (NCTC12125_04866).
(7) Cobalt-precorrin 5A <=> Cobalt-precorrin 5B. Cobalt-precorrin 5A + H2O <=> Cobalt-precorrin 5B + Acetaldehyde (R07772, EC 3.7.1.12). Catalysed by cobalt-precorrin 5A hydrolase: NCTC12125_04867.
(8) Cobalt-precorrin 5B <=> Cobalt-precorrin 6. Cobalt-precorrin 5B + S-Adenosyl-L-methionine <=> Cobalt-precorrin 6 + S-Adenosyl-L-homocysteine (R07773, EC 2.1.1.195). Catalysed by cobalt-precorrin-5B (C1)-methyltransferase: NCTC12125_04863.
(9) Cobalt-precorrin 6 <=> Cobalt-dihydro-precorrin 6. Cobalt-precorrin 6 + NADH + H+ <=> Cobalt-dihydro-precorrin 6 + NAD+ (R05812, EC 1.3.1.106). Catalysed by precorrin-6A/cobalt-precorrin-6A reductase: cobK (NCTC12125_04869).
(10) Cobalt-dihydro-precorrin 6 <=> Cobalt-precorrin 7. Cobalt-dihydro-precorrin 6 + S-Adenosyl-L-methionine <=> Cobalt-precorrin 7 + S-Adenosyl-L-homocysteine + CO2 (R07774, EC 2.1.1.196). Catalysed by cobalt-precorrin-6B (C15)-methyltransferase: cbiT (NCTC12125_04865).
(11) Cobalt-precorrin 7 <=> Cobalt-precorrin 8. Cobalt-precorrin 7 + S-Adenosyl-L-methionine <=> Cobalt-precorrin 8 + S-Adenosyl-L-homocysteine (R07775, EC 2.1.1.289). Catalysed by cobalt-precorrin-7 (C5)-methyltransferase: cbiE (NCTC12125_04864).
(12) Cobalt-precorrin 8 <=> Cobyrinate (R05814, EC 5.4.99.60). Catalysed by precorrin-8X/cobalt-precorrin-8 methylmutase: cbiC (NCTC12125_04862).
(13) Cobyrinate <=> Cob(II)yrinate a,c diamide. Reaction R05815. No gene is listed for this step.

Pentose phosphate pathway (Pentose phosphate cycle) (module M00004, partly present):
(1) beta-D-Glucose 6-phosphate <=> D-Glucono-1,5-lactone 6-phosphate. Reaction R02736 (zwf), as in step 1 of module M00006. Alternatively: Reaction R10907 (zwf), as in step 1 of module M00006.
(2) D-Glucono-1,5-lactone 6-phosphate <=> 6-Phospho-D-gluconate. Reaction R02035 (pgl, NCTC12125_03195), as in step 2 of module M00006.
(3) 6-Phospho-D-gluconate <=> D-Ribulose 5-phosphate. Reaction R01528 (gnd), as in step 3 of module M00006. Alternatively: Reaction R10221 (gnd), as in step 3 of module M00006.
(4) D-Ribulose 5-phosphate <=> D-Xylulose 5-phosphate (R01529, EC 5.1.3.1). Catalysed by ribulose-phosphate 3-epimerase: rpe (NCTC12125_04265).
(5) From the product of step 3: D-Ribulose 5-phosphate <=> D-Ribose 5-phosphate. D-Ribose 5-phosphate <=> D-Ribulose 5-phosphate (R01056, EC 5.3.1.6). Catalysed by ribose 5-phosphate isomerase A: rpiA (NCTC12125_04725).
(6) D-Ribose 5-phosphate + D-Xylulose 5-phosphate <=> Sedoheptulose 7-phosphate + D-Glyceraldehyde 3-phosphate. Sedoheptulose 7-phosphate + D-Glyceraldehyde 3-phosphate <=> D-Ribose 5-phosphate + D-Xylulose 5-phosphate (R01641, EC 2.2.1.1). Catalysed by transketolase: tktA_1 (NCTC12125_02875), tktA_2 (NCTC12125_04709).
(7) Sedoheptulose 7-phosphate + D-Glyceraldehyde 3-phosphate <=> D-Erythrose 4-phosphate + D-Fructose 6-phosphate. Reaction R08575. No gene is listed for this step.
(8) D-Erythrose 4-phosphate + D-Xylulose 5-phosphate <=> D-Fructose 6-phosphate + D-Glyceraldehyde 3-phosphate. D-Fructose 6-phosphate + D-Glyceraldehyde 3-phosphate <=> D-Erythrose 4-phosphate + D-Xylulose 5-phosphate (R01067, EC 2.2.1.1). Catalysed by transketolase: tktA_1, tktA_2.
(9) D-Fructose 6-phosphate <=> alpha-D-Glucose 6-phosphate. Reaction R13199 (pgi), as in step 2 of module M00001.
(10) alpha-D-Glucose 6-phosphate <=> beta-D-Glucose 6-phosphate (R02739, EC 5.1.3.15, 5.3.1.9). Catalysed by glucose-6-phosphate 1-epimerase: yeaD (NCTC12125_01697); glucose-6-phosphate isomerase: pgi.

Reductive citrate cycle (Arnon-Buchanan cycle) (module M00173, partly present):
(1) Acetyl-CoA <=> Pyruvate. Reaction R01196 (porB), as in the alternative to steps 1-3 of module M00307. Alternatively: Reaction R10866 (porB), as in the alternative to steps 1-3 of module M00307.
(2) Pyruvate <=> Phosphoenolpyruvate. ATP + Pyruvate + H2O <=> AMP + Phosphoenolpyruvate + Orthophosphate (R00199, EC 2.7.9.2). Catalysed by pyruvate, water dikinase: ppsA (NCTC12125_01146).
(3) Phosphoenolpyruvate <=> Oxaloacetate. Orthophosphate + Oxaloacetate <=> H2O + Phosphoenolpyruvate + CO2 (R00345, EC 4.1.1.31). Catalysed by phosphoenolpyruvate carboxylase: ppc (NCTC12125_03655).
(4) Oxaloacetate <=> (S)-Malate. Reaction R00342 (mdh), as in step 10 of module M00009.
(5) (S)-Malate <=> Fumarate. Reaction R01082 (NCTC12125_01188, fumA_1, fumA_2, fumC), as in step 9 of module M00009.
(6) Fumarate <=> Succinate. Reaction R02164 (sdhA, sdhB, sdhC, sdhD, frdA, frdB, frdC, frdD), as in step 8 of module M00009.
(7) Succinate <=> Succinyl-CoA. Reaction R00405 (sucD, sucC), as in step 7 of module M00009.
(8) Succinyl-CoA <=> 2-Oxoglutarate. Reaction R01197. No gene is listed for this step.
(9) 2-Oxoglutarate <=> Isocitrate. Reaction R00267 (icd_2), as in step 3 of module M00009.
(10) Isocitrate <=> cis-Aconitate. Reaction R01900 (acnA, acnB), as in step 2 of module M00009.
(11) cis-Aconitate <=> Citrate. Reaction R01325 (acnA, acnB), as in step 2 of module M00009.
(12) Citrate <=> (3S)-Citryl-CoA. Reaction R01322. No gene is listed for this step.
(13) (3S)-Citryl-CoA <=> Oxaloacetate + Acetyl-CoA. Reaction R00354. No gene is listed for this step.

C5 isoprenoid biosynthesis, non-mevalonate pathway (module M00096, partly present):
(1) D-Glyceraldehyde 3-phosphate + Pyruvate <=> 1-Deoxy-D-xylulose 5-phosphate. Pyruvate + D-Glyceraldehyde 3-phosphate <=> 1-Deoxy-D-xylulose 5-phosphate + CO2 (R05636, EC 2.2.1.7). Catalysed by 1-deoxy-D-xylulose-5-phosphate synthase: dxs_1 (NCTC12125_02613).
(2) 1-Deoxy-D-xylulose 5-phosphate <=> 2-C-Methyl-D-erythritol 4-phosphate. 2-C-Methyl-D-erythritol 4-phosphate + NADP+ <=> 1-Deoxy-D-xylulose 5-phosphate + NADPH + H+ (R05688, EC 1.1.1.267). Catalysed by 1-deoxy-D-xylulose-5-phosphate reductoisomerase: dxr (NCTC12125_02851).
(3) 2-C-Methyl-D-erythritol 4-phosphate <=> 4-(Cytidine 5'-diphospho)-2-C-methyl-D-erythritol. 2-C-Methyl-D-erythritol 4-phosphate + CTP <=> 4-(Cytidine 5'-diphospho)-2-C-methyl-D-erythritol + Diphosphate (R05633, EC 2.7.7.60). Catalysed by 2-C-methyl-D-erythritol 4-phosphate cytidylyltransferase: ispD (NCTC12125_04938).
(4) 4-(Cytidine 5'-diphospho)-2-C-methyl-D-erythritol <=> 2-Phospho-4-(cytidine 5'-diphospho)-2-C-methyl-D-erythritol. 4-(Cytidine 5'-diphospho)-2-C-methyl-D-erythritol + ATP <=> 2-Phospho-4-(cytidine 5'-diphospho)-2-C-methyl-D-erythritol + ADP (R05634, EC 2.7.1.148). Catalysed by 4-diphosphocytidyl-2-C-methyl-D-erythritol kinase: ispE (NCTC12125_01066).
(5) 2-Phospho-4-(cytidine 5'-diphospho)-2-C-methyl-D-erythritol <=> 2-C-Methyl-D-erythritol 2,4-cyclodiphosphate. 2-Phospho-4-(cytidine 5'-diphospho)-2-C-methyl-D-erythritol <=> 2-C-Methyl-D-erythritol 2,4-cyclodiphosphate + CMP (R05637, EC 4.6.1.12). Catalysed by 2-C-methyl-D-erythritol 2,4-cyclodiphosphate synthase: ispF (NCTC12125_04939).
(6) 2-C-Methyl-D-erythritol 2,4-cyclodiphosphate <=> 1-Hydroxy-2-methyl-2-butenyl 4-diphosphate. Reaction R08689 or R10859. No gene is listed for this step.
(7) 1-Hydroxy-2-methyl-2-butenyl 4-diphosphate <=> Isopentenyl diphosphate. 1-Hydroxy-2-methyl-2-butenyl 4-diphosphate + 2 Reduced ferredoxin + 2 H+ <=> Isopentenyl diphosphate + 2 Oxidized ferredoxin + H2O (R05884, EC 1.17.7.4). Catalysed by 4-hydroxy-3-methylbut-2-en-1-yl diphosphate reductase: ispH (NCTC12125_03007).
(8) Isopentenyl diphosphate <=> Dimethylallyl diphosphate (R01123, EC 5.3.3.2). Catalysed by isopentenyl-diphosphate Delta-isomerase: idi (NCTC12125_04751).

Methylcitrate cycle (module M00982, partly present):
(1) Oxaloacetate + Propanoyl-CoA <=> 2-Methylcitrate. Reaction R00931. No gene is listed for this step.
(2) 2-Methylcitrate <=> 2-Methyl-trans-aconitate. Reaction R11263. No gene is listed for this step.
(3) 2-Methyl-trans-aconitate <=> (Z)-But-2-ene-1,2,3-tricarboxylate. Reaction R11264. No gene is listed for this step.
(4) (Z)-But-2-ene-1,2,3-tricarboxylate <=> (2S,3R)-3-Hydroxybutane-1,2,3-tricarboxylate. (2S,3R)-3-Hydroxybutane-1,2,3-tricarboxylate <=> (Z)-But-2-ene-1,2,3-tricarboxylate + H2O (R04425, EC 4.2.1.99). Catalysed by aconitate hydratase 2 / 2-methylisocitrate dehydratase: acnB; aconitate hydratase A / 2-methylisocitrate dehydratase: acnA.
(5) (2S,3R)-3-Hydroxybutane-1,2,3-tricarboxylate <=> Succinate. (2S,3R)-3-Hydroxybutane-1,2,3-tricarboxylate <=> Pyruvate + Succinate (R00409, EC 4.1.3.30). Catalysed by isocitrate/methylisocitrate lyase: aceA_1, aceA_2.
(6) Succinate <=> Fumarate. Reaction R02164 (sdhA, sdhB, sdhC, sdhD, frdA, frdB, frdC, frdD), as in step 8 of module M00009.
(7) Fumarate <=> (S)-Malate. Reaction R01082 (NCTC12125_01188, fumA_1, fumA_2, fumC), as in step 9 of module M00009.
(8) (S)-Malate <=> Oxaloacetate. Reaction R00342 (mdh), as in step 10 of module M00009. Alternatively: Reaction R00361 (mqo_1, mqo_2), as in step 10 of module M00009.

NAD biosynthesis, aspartate => quinolinate => NAD (module M00115, partly present):
(1) L-Aspartate <=> Iminoaspartate. L-Aspartate + Oxygen <=> Iminoaspartate + Hydrogen peroxide (R00481, EC 1.4.3.16). Catalysed by L-aspartate oxidase: nadB (NCTC12125_00143).
(2) Iminoaspartate <=> Quinolinate. Quinolinate + 2 H2O + Orthophosphate <=> Iminoaspartate + Glycerone phosphate (R04292, EC 2.5.1.72). Catalysed by quinolinate synthase: nadA (NCTC12125_02240).
(3) Quinolinate <=> Nicotinate D-ribonucleotide. Nicotinate D-ribonucleotide + Diphosphate + CO2 <=> Quinolinate + 5-Phospho-alpha-D-ribose 1-diphosphate (R03348, EC 2.4.2.19). Catalysed by nicotinate-nucleotide pyrophosphorylase (carboxylating): nadC (NCTC12125_02927).
(4) Nicotinate D-ribonucleotide <=> Deamino-NAD+. ATP + Nicotinate D-ribonucleotide <=> Diphosphate + Deamino-NAD+ (R03005, EC 2.7.7.1, 2.7.7.18). Catalysed by nicotinate-nucleotide adenylyltransferase: nadD (NCTC12125_02335); HTH-type transcriptional regulator, transcriptional repressor of NAD biosynthesis genes: nadR (NCTC12125_03066).
(5) Deamino-NAD+ <=> NAD+. Reaction R00189 or R00257. No gene is listed for this step.

Molybdenum cofactor biosynthesis, GTP => molybdenum cofactor (module M00880, partly present):
(1) GTP <=> (8S)-3',8-Cyclo-7,8-dihydroguanosine 5'-triphosphate. Reaction R09394. No gene is listed for this step.
(2) (8S)-3',8-Cyclo-7,8-dihydroguanosine 5'-triphosphate <=> Precursor Z. (8S)-3',8-Cyclo-7,8-dihydroguanosine 5'-triphosphate + H2O <=> Precursor Z + Diphosphate (R11372, EC 4.6.1.17). Catalysed by cyclic pyranopterin monophosphate synthase: moaC (NCTC12125_02198).
(3) Precursor Z <=> Molybdopterin. Precursor Z + 2 Thiocarboxy-[sulfur-carrier protein] <=> Molybdopterin + 2 Sulfur-carrier protein (R09395, EC 2.8.1.12). Catalysed by molybdopterin synthase catalytic subunit: moaE (NCTC12125_02196).
(4) Molybdopterin <=> Adenylated molybdopterin. ATP + Molybdopterin <=> Diphosphate + Adenylated molybdopterin (R09726, EC 2.7.7.75). Catalysed by molybdopterin adenylyltransferase: moaB (NCTC12125_02199); molybdopterin adenylyltransferase: mog_1 (NCTC12125_03043).
(5) Adenylated molybdopterin <=> Molybdoenzyme molybdenum cofactor. Adenylated molybdopterin + Molybdate <=> Molybdoenzyme molybdenum cofactor + AMP + H2O (R09735, EC 2.10.1.1). Catalysed by molybdopterin molybdotransferase: moeA (NCTC12125_02156).

Lysine degradation, bacteria, L-lysine => succinate (module M00956, partly present):
(1) L-Lysine <=> Cadaverine. L-Lysine <=> Cadaverine + CO2 (R00462, EC 4.1.1.18). Catalysed by lysine decarboxylase: ldcC (NCTC12125_02837).
(2) Cadaverine <=> 5-Aminopentanal. Cadaverine + 2-Oxoglutarate <=> 5-Aminopentanal + L-Glutamate (R12214, EC 2.6.1.82). Catalysed by putrescine aminotransferase: patA (NCTC12125_04542).
(3) 5-Aminopentanal <=> 5-Aminopentanoate. 5-Aminopentanal + NAD+ + H2O <=> 5-Aminopentanoate + NADH + H+ (R12215, EC 1.2.1.19). Catalysed by aminobutyraldehyde dehydrogenase: prr_1 (NCTC12125_01425).
(4) 5-Aminopentanoate <=> 5-Oxopentanoate. Reaction R02274. No gene is listed for this step.
(5) 5-Oxopentanoate <=> Glutarate. 5-Oxopentanoate + NAD+ + H2O <=> Glutarate + NADH + H+ (R02401, EC 1.2.1.20). Catalysed by succinate-semialdehyde dehydrogenase / glutarate-semialdehyde dehydrogenase: sad_2 (NCTC12125_03124), gabD (NCTC12125_04395).
(6) Glutarate + 2-Oxoglutarate <=> (S)-2-Hydroxyglutarate + Succinate. Reaction R12216. No gene is listed for this step.
(7) (S)-2-Hydroxyglutarate <=> 2-Oxoglutarate. Reaction R12217. No gene is listed for this step.

Adenine ribonucleotide degradation, AMP => Urate (module M00958, partly present):
(1) AMP <=> IMP. Reaction R00181. No gene is listed for this step.
(2) IMP <=> Inosine. IMP + H2O <=> Inosine + Orthophosphate (R01126, EC 3.1.3.5, 3.1.3.-). Catalysed by 5'-nucleotidase: nagD (NCTC12125_02309); 5'/3'-nucleotidase: surE (NCTC12125_04942); 5'-nucleotidase / UDP-sugar diphosphatase: ushA (NCTC12125_02531); GMP/IMP 5'-nucleotidase: NCTC12125_04253.
(3) From the substrate of step 1: AMP <=> Adenosine. AMP + H2O <=> Adenosine + Orthophosphate (R00183, EC 3.1.3.5). Catalysed by 5'-nucleotidase: nagD; 5'/3'-nucleotidase: surE; 5'-nucleotidase / UDP-sugar diphosphatase: ushA.
(4) Adenosine <=> Inosine. Adenosine + H2O <=> Inosine + Ammonia (R01560, EC 3.5.4.4). Catalysed by adenosine deaminase: NCTC12125_01465; purine-nucleoside/S-methyl-5'-thioadenosine phosphorylase / adenosine deaminase: yfiH (NCTC12125_00117).
(5) Inosine <=> Hypoxanthine. Inosine + Orthophosphate <=> Hypoxanthine + alpha-D-Ribose 1-phosphate (R01863, EC 2.4.2.1). Catalysed by purine-nucleoside phosphorylase: xapA (NCTC12125_02503); purine-nucleoside phosphorylase: deoD (NCTC12125_03071); purine-nucleoside/S-methyl-5'-thioadenosine phosphorylase / adenosine deaminase: yfiH; purine/pyrimidine-nucleoside phosphorylase: NCTC12125_02662.
(6) Hypoxanthine <=> Xanthine. Reaction R01768 or R01769. No gene is listed for this step.
(7) Xanthine <=> Urate. Reaction R02103 or R02107. No gene is listed for this step.

GABA (gamma-Aminobutyrate) shunt (module M00027, partly present):
(1) L-Glutamate <=> 4-Aminobutanoate. Reaction R00261. No gene is listed for this step.
(2) 4-Aminobutanoate <=> Succinate semialdehyde. 4-Aminobutanoate + 2-Oxoglutarate <=> Succinate semialdehyde + L-Glutamate (R01648, EC 2.6.1.19). Catalysed by 4-aminobutyrate aminotransferase: puuE (NCTC12125_04186).
(3) Succinate semialdehyde <=> Succinate. Succinate semialdehyde + NAD+ + H2O <=> Succinate + NADH + H+ (R00713, EC 1.2.1.16, 1.2.1.24). Catalysed by succinate-semialdehyde dehydrogenase / glutarate-semialdehyde dehydrogenase: sad_2, gabD; succinate-semialdehyde dehydrogenase: sad_1 (NCTC12125_01278). Alternatively: Succinate semialdehyde + NADP+ + H2O <=> Succinate + NADPH + H+ (R00714, EC 1.2.1.16, 1.2.1.79). Catalysed by succinate-semialdehyde dehydrogenase / glutarate-semialdehyde dehydrogenase: sad_2, gabD; succinate-semialdehyde dehydrogenase: sad_1.

C1-unit interconversion, prokaryotes (module M00140, partly present):
(1) Tetrahydrofolate <=> 5,10-Methylenetetrahydrofolate. 5,10-Methylenetetrahydrofolate + Glycine + H2O <=> Tetrahydrofolate + L-Serine (R00945, EC 2.1.2.1). Catalysed by glycine hydroxymethyltransferase: glyA (NCTC12125_00173).
(2) 5,10-Methylenetetrahydrofolate <=> 5,10-Methenyltetrahydrofolate. 5,10-Methylenetetrahydrofolate + NADP+ <=> 5,10-Methenyltetrahydrofolate + NADPH (R01220, EC 1.5.1.5). Catalysed by methylenetetrahydrofolate dehydrogenase (NADP+) / methenyltetrahydrofolate cyclohydrolase: folD (NCTC12125_02499).
(3) 5,10-Methenyltetrahydrofolate <=> 10-Formyltetrahydrofolate. 5,10-Methenyltetrahydrofolate + H2O <=> 10-Formyltetrahydrofolate + H+ (R01655, EC 3.5.4.9). Catalysed by methylenetetrahydrofolate dehydrogenase (NADP+) / methenyltetrahydrofolate cyclohydrolase: folD.
(4) 10-Formyltetrahydrofolate <=> Tetrahydrofolate. Reaction R00943. No gene is listed for this step.

Isoleucine biosynthesis, pyruvate => 2-oxobutanoate (module M00535, partly present):
(1) Pyruvate <=> (R)-2-Methylmalate. Reaction R07399. No gene is listed for this step.
(2) (R)-2-Methylmalate <=> 2-Methylmaleate. (R)-2-Methylmalate <=> 2-Methylmaleate + H2O (R03896, EC 4.2.1.35). Catalysed by 3-isopropylmalate/(R)-2-methylmalate dehydratase large subunit: leuC; 3-isopropylmalate/(R)-2-methylmalate dehydratase small subunit: leuD1.
(3) 2-Methylmaleate <=> D-erythro-3-Methylmalate. 2-Methylmaleate + H2O <=> D-erythro-3-Methylmalate (R03898, EC 4.2.1.35). Catalysed by 3-isopropylmalate/(R)-2-methylmalate dehydratase large subunit: leuC; 3-isopropylmalate/(R)-2-methylmalate dehydratase small subunit: leuD1.
(4) D-erythro-3-Methylmalate <=> 2-Oxobutanoate. 2-Oxobutanoate + CO2 + NADH + H+ <=> D-erythro-3-Methylmalate + NAD+ (R00994, EC 1.1.1.85). Catalysed by 3-isopropylmalate dehydrogenase: leuB.

Cysteine biosynthesis, methionine => cysteine (module M00609, partly present):
(1) L-Methionine <=> S-Adenosyl-L-methionine. Orthophosphate + Diphosphate + S-Adenosyl-L-methionine <=> ATP + L-Methionine + H2O (R00177, EC 2.5.1.6). Catalysed by S-adenosylmethionine synthetase: metK (NCTC12125_04701).
(2) S-Adenosyl-L-methionine <=> S-Adenosyl-L-homocysteine. Reaction R10404. No gene is listed for this step.
(3) S-Adenosyl-L-homocysteine <=> S-Ribosyl-L-homocysteine. S-Adenosyl-L-homocysteine + H2O <=> S-Ribosyl-L-homocysteine + Adenine (R00194, EC 3.2.2.9). Catalysed by adenosylhomocysteine nucleosidase: mtnN (NCTC12125_02866).
(4) S-Ribosyl-L-homocysteine <=> L-Homocysteine. S-Ribosyl-L-homocysteine <=> (S)-4,5-Dihydroxypentane-2,3-dione + L-Homocysteine (R01291, EC 4.4.1.21). Catalysed by S-ribosylhomocysteine lyase: luxS (NCTC12125_05027).
(5) L-Homocysteine <=> L-Cystathionine. Reaction R10305. No gene is listed for this step.
(6) L-Cystathionine <=> L-Cysteine. Reaction R01001. No gene is listed for this step.

Polyamine biosynthesis, arginine => agmatine => putrescine => spermidine (module M00133, partly present):
(1) L-Arginine <=> Agmatine. L-Arginine <=> Agmatine + CO2 (R00566, EC 4.1.1.19). Catalysed by arginine decarboxylase: speA (NCTC12125_04702).
(2) Agmatine <=> Putrescine. Agmatine + H2O <=> Putrescine + Urea (R01157, EC 3.5.3.11). Catalysed by agmatinase: speB (NCTC12125_04704).
(3) New starting compound: S-Adenosyl-L-methionine <=> S-Adenosylmethioninamine. Reaction R00178. No gene is listed for this step.
(4) S-Adenosylmethioninamine + Putrescine <=> Spermidine. Reaction R01920. No gene is listed for this step.

Guanine ribonucleotide degradation, GMP => Urate (module M00959, partly present):
(1) GMP <=> Guanosine. GMP + H2O <=> Guanosine + Orthophosphate (R01227, EC 3.1.3.5, 3.1.3.-). Catalysed by 5'-nucleotidase: nagD; 5'/3'-nucleotidase: surE; 5'-nucleotidase / UDP-sugar diphosphatase: ushA; GMP/IMP 5'-nucleotidase: NCTC12125_04253.
(2) Guanosine <=> Guanine. Guanosine + Orthophosphate <=> Guanine + alpha-D-Ribose 1-phosphate (R02147, EC 2.4.2.1). Catalysed by purine-nucleoside phosphorylase: xapA; purine-nucleoside phosphorylase: deoD; purine-nucleoside/S-methyl-5'-thioadenosine phosphorylase / adenosine deaminase: yfiH; purine/pyrimidine-nucleoside phosphorylase: NCTC12125_02662.
(3) Guanine <=> Xanthine. Reaction R01676. No gene is listed for this step.
(4) Xanthine <=> Urate. Reaction R02103 or R02107. No gene is listed for this step.

GDP-DDmanHep biosynthesis, sedoheptulose-7P => GDP-DDmanHep (module M01028, partly present):
(1) Sedoheptulose 7-phosphate <=> D-glycero-alpha-D-manno-Heptose 7-phosphate (R09769, EC 5.3.1.28). Catalysed by D-sedoheptulose 7-phosphate isomerase: gmhA.
(2) D-glycero-alpha-D-manno-Heptose 7-phosphate <=> D-glycero-alpha-D-manno-Heptose 1,7-bisphosphate. Reaction R09770. No gene is listed for this step.
(3) D-glycero-alpha-D-manno-Heptose 1,7-bisphosphate <=> D-glycero-alpha-D-manno-Heptose 1-phosphate. D-glycero-alpha-D-manno-Heptose 1,7-bisphosphate + H2O <=> D-glycero-alpha-D-manno-Heptose 1-phosphate + Orthophosphate (R09771, EC 3.1.3.83). Catalysed by D-glycero-D-manno-heptose 1,7-bisphosphate phosphatase: gmhB.
(4) D-glycero-alpha-D-manno-Heptose 1-phosphate <=> GDP-D-glycero-alpha-D-manno-heptose. Reaction R09772. No gene is listed for this step.

Further reactions:
  3-Oxopropanoate <=> 3-Hydroxypropanoate. 3-Hydroxypropanoate + NADP+ <=> 3-Oxopropanoate + NADPH + H+ (R09289, EC 1.1.1.-). Catalysed by 3-hydroxy acid dehydrogenase / malonic semialdehyde reductase: ydfG (NCTC12125_01391).
  3-Hydroxypropionyl-CoA <=> Propenoyl-CoA. 3-Hydroxypropionyl-CoA <=> Propenoyl-CoA + H2O (R03045, EC 4.2.1.17). Catalysed by enoyl-CoA hydratase: echA8_2; 3-hydroxyacyl-CoA dehydrogenase / enoyl-CoA hydratase / 3-hydroxybutyryl-CoA epimerase: fadJ; 3-hydroxyacyl-CoA dehydrogenase / enoyl-CoA hydratase / 3-hydroxybutyryl-CoA epimerase / enoyl-CoA isomerase: fadB.
  Propenoyl-CoA <=> Propanoyl-CoA. Propanoyl-CoA + NADP+ <=> Propenoyl-CoA + NADPH + H+ (R00919, EC 1.3.1.-). Catalysed by acrylyl-CoA reductase (NADPH): yhdH (NCTC12125_04381).
  2-Hydroxymuconate <=> gamma-Oxalocrotonate (R03966, EC 5.3.2.6). Catalysed by 4-oxalocrotonate tautomerase: pptA (NCTC12125_01338).
  Acetaldehyde <=> Acetyl-CoA. Acetaldehyde + CoA + NAD+ <=> Acetyl-CoA + NADH + H+ (R00228, EC 1.2.1.10). Catalysed by acetaldehyde dehydrogenase / alcohol dehydrogenase: adhE_1 (NCTC12125_01110), adhE_2 (NCTC12125_01111).
  2-Hydroxy-5-methyl-cis,cis-muconate <=> 2-Oxo-5-methyl-cis-muconate (R05389, EC 5.3.2.6). Catalysed by 4-oxalocrotonate tautomerase: pptA.
  3-Oxo-OPC8-CoA <=> OPC6-CoA. OPC6-CoA + Acetyl-CoA <=> CoA + 3-Oxo-OPC8-CoA (R07891, EC 2.3.1.16). Catalysed by acetyl-CoA acyltransferase: fadI, fadA_1.
  3-Oxo-OPC6-CoA <=> OPC4-CoA. OPC4-CoA + Acetyl-CoA <=> CoA + 3-Oxo-OPC6-CoA (R07895, EC 2.3.1.16). Catalysed by acetyl-CoA acyltransferase: fadI, fadA_1.
  3-Oxo-OPC4-CoA <=> (+)-7-Isojasmonic acid CoA. (+)-7-Isojasmonic acid CoA + Acetyl-CoA <=> CoA + 3-Oxo-OPC4-CoA (R07899, EC 2.3.1.16). Catalysed by acetyl-CoA acyltransferase: fadI, fadA_1.
  2-Oxoglutarate <=> L-Glutamate. L-Glutamate + NADP+ + H2O <=> 2-Oxoglutarate + Ammonia + NADPH + H+ (R00248, EC 1.4.1.13, 1.4.1.4). Catalysed by glutamate dehydrogenase (NADP+): gdhA (NCTC12125_01680); glutamate synthase (NADPH) large chain: gltB (NCTC12125_04412); glutamate synthase (NADPH) small chain: gltD_2 (NCTC12125_04410).
  D-Erythrose 4-phosphate + Glycerone phosphate <=> Sedoheptulose 1,7-bisphosphate. Sedoheptulose 1,7-bisphosphate <=> Glycerone phosphate + D-Erythrose 4-phosphate (R01829, EC 4.1.2.13). Catalysed by fructose-bisphosphate aldolase, class II: fbaA; fructose-bisphosphate aldolase, class I: fbaB.
  5'-Methylthioadenosine <=> 5-Methylthio-D-ribose. 5'-Methylthioadenosine + H2O <=> Adenine + 5-Methylthio-D-ribose (R01401, EC 3.2.2.9). Catalysed by adenosylhomocysteine nucleosidase: mtnN.
  5'-Methylthioadenosine <=> S-Methyl-5-thio-D-ribose 1-phosphate. 5'-Methylthioadenosine + Orthophosphate <=> Adenine + S-Methyl-5-thio-D-ribose 1-phosphate (R01402, EC 2.4.2.28). Catalysed by purine-nucleoside/S-methyl-5'-thioadenosine phosphorylase / adenosine deaminase: yfiH.
  4-Methylthio-2-oxobutanoic acid <=> L-Methionine. 4-Methylthio-2-oxobutanoic acid + L-Glutamate <=> L-Methionine + 2-Oxoglutarate (R07396, EC 2.6.1.57). Catalysed by aromatic-amino-acid transaminase: tyrB.
  trans-Anhydromevalonate 5-phosphate <=> Isopentenyl phosphate. trans-Anhydromevalonate 5-phosphate <=> Isopentenyl phosphate + CO2 (R12895, EC 4.1.1.126). Catalysed by flavin prenyltransferase: pad1_1, pad1_2.
  L-Lysine <=> D-Lysine (R00460, EC 5.1.1.10). Catalysed by amino-acid racemase: ygeA (NCTC12125_04824).
  Delta1-Piperideine-2-carboxylate <=> L-Pipecolate. L-Pipecolate + NADP+ <=> Delta1-Piperideine-2-carboxylate + NADPH + H+ (R02203, EC 1.5.1.21). Catalysed by delta1-piperideine-2-carboxylate reductase: ybiC (NCTC12125_03109).
  L-2-Aminoadipate <=> 2-Oxoadipate. L-2-Aminoadipate + 2-Oxoglutarate <=> 2-Oxoadipate + L-Glutamate (R01939, EC 2.6.1.39). Catalysed by 2-aminoadipate transaminase: lysN (NCTC12125_04616).
  2-Oxoadipate <=> (R)-2-Hydroxyglutarate. 2-Oxoadipate + Oxygen <=> (R)-2-Hydroxyglutarate + CO2 (R13011, EC 1.13.11.93). Catalysed by 2-oxoadipate dioxygenase/decarboxylase: NCTC12125_01236.
  Precorrin 2 <=> Precorrin 3A. S-Adenosyl-L-methionine + Precorrin 2 <=> S-Adenosyl-L-homocysteine + Precorrin 3A + H+ (R03948, EC 2.1.1.130). Catalysed by precorrin-2/cobalt-factor-2 C20-methyltransferase: cbiL_1, cbiL_2.
  Precorrin 3B <=> Precorrin 4. S-Adenosyl-L-methionine + Precorrin 3B <=> S-Adenosyl-L-homocysteine + Precorrin 4 (R05180, EC 2.1.1.131). Catalysed by precorrin-3B C17-methyltransferase / cobalt-factor III methyltransferase: cbiH.
